Exchange and demand reactions in Lactobacillus selangorensis
Subsystem of Lactobacillus selangorensis strain DSM 13344 (Tjmoutinho/Lactobacillus), a genome-scale metabolic model of Lactobacillus selangorensis. It holds 89 reactions.

Boundary reactions, extracellular, both ways: L-methionine R-oxide; Pb; Glycine; H+; L-alanylglycine; ala-L-Thr-L; ala-L-glu-L; Salicin; Cd2+; GLUM; D-Fructose; Glycerol-3-phosphate; H2O; Cu2+; D-Mannitol; Cys-Gly; Maltose; Glycerol; Gly-Met; Phosphate; L-Methionine; Zn2+; ala-L-asp-L; Sucrose; Dulcose; Gly-Phe; D-Serine; L-Serine; D-Methionine; N-Acetyl-D-glucosamine; Butyro-betaine; Gly-Cys; Ursin; XAN; Gly-Gln; Allantoin; Riboflavin; Sorbitol; D-Alanine; Cytosine; Mg; D-Mannose; Thiamin; BET; Gly-Tyr; fe3; Na+; Mn2+; Co2+; ARSENOBETAINE; L-Methionine S-oxide; Hg2+; Ala-Leu; gly-asp-L; D-Glucose; TRHL; HYXN; crotonobetaine; gly-pro-L; Gly-Leu; O2; gly-glu-L; Ala-Gln; Uracil; met-L-ala-L; gly-asn-L; Ala-His; CELB; CO2; Folate; NH3; K+; Spermidine; ocdca; Ca2+; L-Arginine; L-Valine; Sulfate; Putrescine; meso-2,6-Diaminopimelate; Nicotinamide ribonucleotide; CoA; L-Isoleucine; L-Lysine; Heme; Menaquinone 7; Cl-; L-Tryptophan.
Boundary reactions, cytosol, both ways: Biomass.